Reactions with no subsystem in Escherichia coli (genome 562.28398) (part 2 of 4)
Subsystem of BiGGr 562_28398, a genome-scale metabolic model of Escherichia coli (genome 562.28398). It holds 579 reactions and 265 genes.

- sn-glycerol 3-phosphate(2-) + Octadecanoyl-phosphate (n-C18:0) -> 1-stearoyl-sn-glycero-3-phosphate(2-) + hydron + phosphate in the cytosol. Acyl-phosphate:glycerol-3-phosphate acyltransferase (C18:0), encoded by DIFPJHKF_03057.
- hydron + NADPH(4-) + Trans-octadec-2-enoyl-[acyl-carrier protein] -> NADP(3-) + Octadecanoyl-ACP (n-C18:0ACP) in the cytosol. Enoyl-[acyl-carrier-protein] reductase (NADPH) (n-C18:0), encoded by DIFPJHKF_01290.
- 3-Oxohexadecanoyl-[acyl-carrier protein] + hydron + NADPH(4-) <-> R-3-hydroxypalmitoyl-[acyl-carrier protein] + NADP(3-) in the cytosol. 3-oxoacyl-[acyl-carrier-protein] reductase (n-C16:0), encoded by DIFPJHKF_01089.
- R-3-hydroxypalmitoyl-[acyl-carrier protein] -> H2O + Trans-Hexadec-2-enoyl-[acyl-carrier protein] in the cytosol. 3-hydroxyacyl-[acyl-carrier-protein] dehydratase (n-C16:0), encoded by DIFPJHKF_00953 or DIFPJHKF_00174.
- hydron + NADPH(4-) + Trans-Hexadec-2-enoyl-[acyl-carrier protein] -> NADP(3-) + Palmitoyl-ACP (n-C16:0ACP) in the cytosol. Enoyl-[acyl-carrier-protein] reductase (NADPH) (n-C16:0), encoded by DIFPJHKF_01290.
- hydron + Malonyl-[acyl-carrier protein] + Palmitoyl-ACP (n-C16:0ACP) -> 3-Oxooctadecanoyl-[acyl-carrier protein] + Acyl carrier protein + CO2 in the cytosol. 3-oxoacyl-[acyl-carrier-protein] synthase (n-C18:0), encoded by DIFPJHKF_01091 or DIFPJHKF_02329.
- 3-Oxooctadecanoyl-[acyl-carrier protein] + hydron + NADPH(4-) <-> (R)-3-Hydroxyoctadecanoyl-[acyl-carrier protein] + NADP(3-) in the cytosol. 3-oxoacyl-[acyl-carrier-protein] reductase (n-C18:0), encoded by DIFPJHKF_01089.
- (R)-3-Hydroxyoctadecanoyl-[acyl-carrier protein] -> H2O + Trans-octadec-2-enoyl-[acyl-carrier protein] in the cytosol. 3-hydroxyacyl-[acyl-carrier-protein] dehydratase (n-C18:0), encoded by DIFPJHKF_00953 or DIFPJHKF_00174.
- 0.000223 (6R)-10-formyltetrahydrofolate(2-) [cytosol] + 2.6e-05 di-mu-sulfido-diiron(2+) [cytosol] + 0.000223 3-(all-trans-octaprenyl)benzene-1,2-diol [cytosol] + 0.00026 tetra-mu3-sulfido-tetrairon(2+) [cytosol] + 0.513689 L-alanine [cytosol] + 0.000223 (S)-S-adenosyl-L-methionine [cytosol] + 0.295792 L-argininium(1+) [cytosol] + 0.241055 L-asparagine [cytosol] + 0.241055 L-aspartate(1-) [cytosol] + 75.5522 ATP(4-) [cytosol] + 2e-06 biotinate [cytosol] + 0.005205 calcium(2+) [cytosol] + 0.005205 chloride [cytosol] + 0.000576 coenzyme A(4-) [cytosol] + 2.5e-05 cobalt(2+) [cytosol] + 0.133508 CTP(4-) [cytosol] + 0.000709 copper(2+) [cytosol] + 0.09158 L-cysteine zwitterion [cytosol] + 0.026166 dATP(4-) [cytosol] + 0.027017 dCTP(4-) [cytosol] + 0.027017 dGTP(4-) [cytosol] + 0.026166 dTTP(4-) [cytosol] + 0.000223 FAD [cytosol] + 0.006715 iron(2+) [cytosol] + 0.007808 iron(3+) [cytosol] + 0.26316 L-glutamine [cytosol] + 0.26316 L-glutamate(1-) [cytosol] + 0.612638 glycine [cytosol] + 0.215096 GTP(4-) [cytosol] + 70.0288 H2O [cytosol] + 0.094738 L-histidine zwitterion [cytosol] + 0.290529 L-isoleucine zwitterion [cytosol] + 0.195193 potassium(1+) [cytosol] + 0.019456 (KDO)2-lipid IVA(6-) [extracellular space] + 0.450531 L-leucine zwitterion [cytosol] + 0.343161 L-lysinium(1+) [cytosol] + 0.153686 L-methionine [cytosol] + 0.008675 magnesium(2+) [cytosol] + 0.000223 (6R)-5,10-methylenetetrahydrofolate(2-) [cytosol] + 0.000691 manganese(2+) [cytosol] + 7e-06 molybdate [cytosol] + 0.013894 Two disacharide linked murein units, pentapeptide crosslinked tetrapeptide (A2pm->D-ala) (middle of chain) [periplasm] + 0.001831 NAD(1-) [cytosol] + 0.000447 NADP(3-) [cytosol] + 0.013013 ammonium [cytosol] + 0.000323 nickel(2+) [cytosol] + 0.063814 1,2-dihexadecanoyl-sn-glycero-3-phosphoethanolamine zwitterion [periplasm] + 0.075214 Phosphatidylethanolamine (dihexadec-9enoyl, n-C16:1) [periplasm] + 0.185265 L-phenylalanine zwitterion [cytosol] + 0.000223 ferroheme b(2-) [cytosol] + 0.221055 L-proline [cytosol] + 0.000223 pyridoxal 5'-phosphate(2-) [cytosol] + 0.000223 riboflavin [cytosol] + 0.215792 L-serine [cytosol] + 0.000223 siroheme(8-) [cytosol] + 0.004338 sulfate [cytosol] + 9.8e-05 succinyl-CoA(5-) [cytosol] + 0.000223 (6S)-5,6,7,8-tetrahydrofolate(2-) [cytosol] + 0.000223 thiamine(1+) diphosphate(3-) [cytosol] + 0.253687 L-threonine zwitterion [cytosol] + 0.056843 L-tryptophan zwitterion [cytosol] + 0.137896 L-tyrosine [cytosol] + 5.5e-05 ditrans,polycis-undecaprenyl diphosphate(3-) [cytosol] + 0.144104 UTP(4-) [cytosol] + 0.423162 L-valine zwitterion [cytosol] + 0.000341 zinc(2+) [cytosol] -> 75.3772 ADP(3-) [cytosol] + 75.3772 hydron [cytosol] + 75.3732 phosphate [cytosol] + 0.773903 diphosphate(3-) [cytosol]. Biomass reaction, no gene assigned.
- hydron + Phosphatidylserine (dihexadecanoyl, n-C16:0) -> CO2 + 1,2-dihexadecanoyl-sn-glycero-3-phosphoethanolamine zwitterion in the cytosol. Phosphatidylserine decarboxylase (n-C16:0), encoded by DIFPJHKF_04168.
- hydron + Phosphatidylserine (dihexadec-9-enoyl, n-C16:1) -> CO2 + Phosphatidylethanolamine (dihexadec-9enoyl, n-C16:1) in the cytosol. Phosphatidylserine decarboxylase (n-C16:1), encoded by DIFPJHKF_04168.
- 2 (S)-S-adenosyl-L-methionine + Phosphatidylethanolamine (dihexadec-9enoyl, n-C16:1) -> 2 S-adenosyl-L-homocysteine zwitterion + Cyclopropane phosphatidylethanolamine (dihexadec-9,10-cyclo-anoyl, n-C16:0 cyclo) + 2 hydron in the cytosol. Cyclopropane fatty acid synthase (Phosphatidylethanolamine, n-C16:0), encoded by DIFPJHKF_01665.
- Ecoli_panGEMs__C00821 + (S)-S-adenosyl-L-methionine <-> Ecoli_panGEMs__C03391 + S-adenosyl-L-homocysteine zwitterion in the cytosol. S-adenosyl-L-methionine:adenine in DNA N6-methyltransferase, encoded by DIFPJHKF_04358.
- hydron + Phosphatidylserine (dioctadecanoyl, n-C18:0) -> CO2 + 1,2-distearoylphosphatidylethanolamine zwitterion in the cytosol. Phosphatidylserine decarboxylase (n-C18:0), encoded by DIFPJHKF_04168.
- FAD + hydron + NADPH(4-) -> FADH2(2-) + NADP(3-) in the cytosol. FAD reductase, encoded by DIFPJHKF_02768 and DIFPJHKF_02767.
- FADH2(2-) + 2 Fe-enterobactin -> 2 enterobactin + FAD + 2 iron(2+) + 2 hydron in the cytosol. Fe-enterobactin reduction (Fe(III)-unloading), no gene assigned.
- ATP(4-) + FADH2(2-) + 2 iron(2+) + H2O + SufBCD scaffold complex + 2 SufSE with bound sulfur -> ADP(3-) + FAD + 7 hydron + phosphate + SufBCD with bound [2Fe-2S] cluster + 2 SufSE sulfur acceptor complex in the cytosol. SUF [2Fe-2S] Synthesis, encoded by DIFPJHKF_01684 and DIFPJHKF_01687 and DIFPJHKF_01685 and DIFPJHKF_01686 and DIFPJHKF_01683.
- 4 hydron + SufBCD with bound [2Fe-2S] cluster -> di-mu-sulfido-diiron(2+) + SufBCD scaffold complex in the cytosol. SUF [2Fe-2S] Transfer, encoded by DIFPJHKF_01686 and DIFPJHKF_01685 and DIFPJHKF_01688 and DIFPJHKF_01687.
- di-mu-sulfido-diiron(2+) + (S)-S-adenosyl-L-methionine + (4R,5S)-dethiobiotin(1-) -> [2Fe-1S] desulfurated iron-sulfur cluster + biotinate + 5'-deoxyadenosine + hydron + L-methionine in the cytosol. Biotin synthase, encoded by DIFPJHKF_00774.
- [2Fe-1S] desulfurated iron-sulfur cluster + ATP(4-) + H2O + SufBCD scaffold complex + SufSE with bound sulfur -> ADP(3-) + 5 hydron + phosphate + SufBCD with bound [2Fe-2S] cluster + SufSE sulfur acceptor complex in the cytosol. SUF [2Fe-2S] regeneration, encoded by DIFPJHKF_01684 and DIFPJHKF_01683 and DIFPJHKF_01686 and DIFPJHKF_01685 and DIFPJHKF_01687.
- ATP(4-) + FADH2(2-) + 2 iron(2+) + H2O + SufBCD with bound [2Fe-2S] cluster + 2 SufSE with bound sulfur -> ADP(3-) + FAD + 7 hydron + phosphate + SufBCD with two bound [2Fe-2S] clusters + 2 SufSE sulfur acceptor complex in the cytosol. SUF [2Fe-2S] Synthesis II, encoded by DIFPJHKF_01684 and DIFPJHKF_01687 and DIFPJHKF_01685 and DIFPJHKF_01686 and DIFPJHKF_01683.
- FADH2(2-) + 2 hydron + SufBCD with two bound [2Fe-2S] clusters -> FAD + SufBCD with bound [4Fe-4S] cluster in the cytosol. SUF [4Fe-4S] Reduction, encoded by DIFPJHKF_01686 and DIFPJHKF_01685 and DIFPJHKF_01687.
- 4 hydron + SufBCD with bound [4Fe-4S] cluster -> tetra-mu3-sulfido-tetrairon(2+) + SufBCD scaffold complex in the cytosol. SUF [4Fe-4S] Transfer, encoded by DIFPJHKF_01686 and DIFPJHKF_01685 and DIFPJHKF_01688 and DIFPJHKF_01687.
- tetra-mu3-sulfido-tetrairon(2+) + 2 (S)-S-adenosyl-L-methionine + hydron + NAD(1-) + Octanoate (protein bound) -> di-mu-sulfido-diiron(2+) + 2 5'-deoxyadenosine + 2 iron(2+) + Lipoate (protein bound) + 2 L-methionine + NADH(2-) in the cytosol. Lipoate synthase, encoded by DIFPJHKF_00629.
- FADH2(2-) + 2 iron(2+) + 2 IscS with bound sulfur + IscU scaffold protein -> FAD + 6 hydron + 2 IscS sulfur acceptor protein + IscU with bound [2Fe-2S] cluster in the cytosol. ISC [2Fe-2S] Synthesis, encoded by DIFPJHKF_02540 and DIFPJHKF_02539.
- L-cysteine zwitterion + IscS sulfur acceptor protein -> L-alanine + IscS with bound sulfur in the cytosol. ISC Cysteine desulfuration, encoded by DIFPJHKF_02540.
- IscS with bound sulfur + MoaD Protein with bound AMP + NADH(2-) -> adenosine 5'-monophosphate(2-) + IscS sulfur acceptor protein + MoaD Protein with thiocarboxylate + NAD(1-) in the cytosol. MoaD sulfuration (nadh, assumed), encoded by DIFPJHKF_00783 and DIFPJHKF_02540.
- Cyclic pyranopterin monophosphate + copper(2+) + 2 MoaD Protein with thiocarboxylate -> 5 hydron + 2 MoaD Protein with carboxylate + Molybdopterin in the cytosol. Molybdopterin synthase, encoded by DIFPJHKF_00784 and DIFPJHKF_00783.
- ATP(4-) + hydron + MoaD Protein with carboxylate -> MoaD Protein with bound AMP + diphosphate(3-) in the cytosol. Molybdopterin synthase sulfurylase, encoded by DIFPJHKF_00825.
- ATP(4-) + hydron + Molybdopterin -> Adenylated molybdopterin + diphosphate(3-) in the cytosol. Molybdopterin adenylyltransferase, encoded by DIFPJHKF_00008.
- Molybdenum cofactor + Adenylated molybdopterin -> adenosine 5'-monophosphate(2-) + Bis-molybdenum cofactor + copper(2+) in the cytosol. Bis-molybdenum cofactor synthase, encoded by DIFPJHKF_00826.
- Bis-molybdenum cofactor + GTP(4-) + hydron -> Bis-molybdopterin mono-guanine dinucleotide + diphosphate(3-) in the cytosol. Bis-molybdopterin guanine dinucleotide synthase (single GDP), encoded by DIFPJHKF_03854 or (DIFPJHKF_03854 and DIFPJHKF_03853).
- Bis-molybdopterin mono-guanine dinucleotide + GTP(4-) + hydron -> Bis-molybdopterin guanine dinucleotide + diphosphate(3-) in the cytosol. Bis-molybdopterin guanine dinucleotide synthase, encoded by (DIFPJHKF_03854 and DIFPJHKF_03853) or DIFPJHKF_03854.
- Adenylated molybdopterin + Tungsten binding cofactor -> adenosine 5'-monophosphate(2-) + Tungsten bispterin cofactor + copper(2+) in the cytosol. Tungsten bispterin cofactor synthase, encoded by DIFPJHKF_00826.
- Tungsten bispterin cofactor + GTP(4-) + hydron -> Tungsten bispterin cofactor mono-guanine dinucleotide + diphosphate(3-) in the cytosol. Tungsten bispterin guanine dinucleotide synthase (single GDP), encoded by (DIFPJHKF_03854 and DIFPJHKF_03853) or DIFPJHKF_03854.
- Tungsten bispterin cofactor mono-guanine dinucleotide + GTP(4-) + hydron -> Tungsten bispterin cofactor guanine dinucleotide + diphosphate(3-) in the cytosol. Tungsten bispterin guanine dinucleotide synthase, encoded by (DIFPJHKF_03854 and DIFPJHKF_03853) or DIFPJHKF_03854.
- 2 hydron + Adenylated molybdopterin + tungstate -> adenosine 5'-monophosphate(2-) + copper(2+) + H2O + Tungsten binding cofactor in the cytosol. Tungsten pterin cofactor synthase, encoded by DIFPJHKF_00826.
- 2 hydron + molybdate + Adenylated molybdopterin -> adenosine 5'-monophosphate(2-) + copper(2+) + H2O + Molybdenum cofactor in the cytosol. Molybdenum cofactor synthase, encoded by DIFPJHKF_00826.
- GTP(4-) + hydron + Molybdenum cofactor -> Molybdopterin guanine dinucleotide + diphosphate(3-) in the cytosol. Molybdopterin guanine dinucleotide synthase, encoded by (DIFPJHKF_03854 and DIFPJHKF_03853) or DIFPJHKF_03854.
- CTP(4-) + hydron + Molybdenum cofactor -> Molybdopterin cytosine dinucleotide + diphosphate(3-) in the cytosol. Molybdopterin cytidine dinucleotide synthase, encoded by DIFPJHKF_02882.
- hydron + NADH(2-) + Trans-Tetradec-2-enoyl-[acyl-carrier protein] -> Myristoyl-ACP (n-C14:0ACP) + NAD(1-) in the cytosol. Enoyl-[acyl-carrier-protein] reductase (NADH) (n-C14:0), encoded by DIFPJHKF_01290.
- KDO(2)-lipid IV(A) with palmitoleoyl + Myristoyl-ACP (n-C14:0ACP) -> Acyl carrier protein + Cold adapted KDO(2)-lipid (A) in the cytosol. Endotoxin Synthesis (myristoyl transferase), encoded by DIFPJHKF_01860.
- sn-glycerol 3-phosphate(2-) + Myristoyl-ACP (n-C14:0ACP) -> 1-tetradecanoyl-sn-glycerol 3-phosphate + Acyl carrier protein in the cytosol. Glycerol-3-phosphate acyltransferase (C14:0), encoded by DIFPJHKF_01090 and DIFPJHKF_04043.
- 1-tetradecanoyl-sn-glycerol 3-phosphate + Myristoyl-ACP (n-C14:0ACP) -> Acyl carrier protein + 1,2-dimyrsitoylphosphatidate(2-) in the cytosol. 1-tetradecanoyl-sn-glycerol 3-phosphate O-acyltransferase (n-C14:0), encoded by DIFPJHKF_03017.
- hydron + Malonyl-[acyl-carrier protein] + Myristoyl-ACP (n-C14:0ACP) -> 3-Oxohexadecanoyl-[acyl-carrier protein] + Acyl carrier protein + CO2 in the cytosol. 3-oxoacyl-[acyl-carrier-protein] synthase (n-C16:0), encoded by DIFPJHKF_02329 or DIFPJHKF_01091.
- H2O + Myristoyl-ACP (n-C14:0ACP) -> Acyl carrier protein + hydron + tetradecanoate in the cytosol. Fatty-acyl-ACP hydrolase, encoded by DIFPJHKF_00403.
- hydron + NADPH(4-) + Trans-3-cis-9-palmitoleoyl-[acyl-carrier protein] -> Cis-hexadec-9-enoyl-[acyl-carrier protein] (n-C16:1) + NADP(3-) in the cytosol. Enoyl-[acyl-carrier-protein] reductase (NADPH) (n-C16:1), encoded by DIFPJHKF_01290.
- sn-glycerol 3-phosphate(2-) + Cis-hexadec-9-enoyl-[acyl-carrier protein] (n-C16:1) -> 1-hexadec-9-enoyl-sn-glycerol 3-phosphate + Acyl carrier protein in the cytosol. Glycerol-3-phosphate acyltransferase (C16:1), encoded by DIFPJHKF_01090 and DIFPJHKF_04043.
- 1-hexadec-9-enoyl-sn-glycerol 3-phosphate + Cis-hexadec-9-enoyl-[acyl-carrier protein] (n-C16:1) -> Acyl carrier protein + 1,2-dihexadec-9-enoyl-sn-glycerol 3-phosphate in the cytosol. 1-hexadec-7-enoyl-sn-glycerol 3-phosphate O-acyltransferase (n-C16:1), encoded by DIFPJHKF_03017.
- H2O + Cis-hexadec-9-enoyl-[acyl-carrier protein] (n-C16:1) -> Acyl carrier protein + hydron + palmitoleate in the cytosol. Fatty-acyl-ACP hydrolase, encoded by DIFPJHKF_00403.
- Dodecanoyl-ACP (n-C12:0ACP) + hydron + Malonyl-[acyl-carrier protein] -> 3-Oxotetradecanoyl-[acyl-carrier protein] + Acyl carrier protein + CO2 in the cytosol. 3-oxoacyl-[acyl-carrier-protein] synthase (n-C14:0), encoded by DIFPJHKF_02329 or DIFPJHKF_01091.
- hydron + NADPH(4-) + Trans-Dec-2-enoyl-[acyl-carrier protein] -> Decanoyl-ACP (n-C10:0ACP) + NADP(3-) in the cytosol. Enoyl-[acyl-carrier-protein] reductase (NADPH) (n-C10:0), encoded by DIFPJHKF_01290.
- Decanoyl-ACP (n-C10:0ACP) + H2O -> Acyl carrier protein + decanoate + hydron in the cytosol. Fatty-acyl-ACP hydrolase, encoded by DIFPJHKF_00403.
- hydron + NADH(2-) + Trans-3-cis-5-dodecenoyl-[acyl-carrier protein] -> Cis-dodec-5-enoyl-[acyl-carrier protein] (n-C12:1) + NAD(1-) in the cytosol. Enoyl-[acyl-carrier-protein] reductase (NADH) (n-C12:1), encoded by DIFPJHKF_01290.
- precorrin-2(7-) + NAD(1-) -> hydron + NADH(2-) + Sirohydrochlorin in the cytosol. Sirohydrochlorin dehydrogenase (NAD), encoded by DIFPJHKF_03363.
- hydron + Phosphatidylserine (ditetradec-7-enoyl, n-C14:1) -> CO2 + Phosphatidylethanolamine (ditetradec-7-enoyl, n-C14:1) in the cytosol. Phosphatidylserine decarboxylase (n-C14:1), encoded by DIFPJHKF_04168.
- hydron + NADH(2-) + Trans-Dec-2-enoyl-[acyl-carrier protein] -> Decanoyl-ACP (n-C10:0ACP) + NAD(1-) in the cytosol. Enoyl-[acyl-carrier-protein] reductase (NADH) (n-C10:0), encoded by DIFPJHKF_01290.
- 5-amino-1-(5-phospho-D-ribosyl)imidazole + H2O + NAD(1-) -> 4-amino-2-methyl-5-phosphonatooxymethylpyrimidine(2-) + 2 formate + 3 hydron + NADH(2-) in the cytosol. 4-amino-2-methyl-5-phosphomethylpyrimidine synthetase, encoded by DIFPJHKF_03993.
- hydron + NADH(2-) + Trans-Dodec-2-enoyl-[acyl-carrier protein] -> Dodecanoyl-ACP (n-C12:0ACP) + NAD(1-) in the cytosol. Enoyl-[acyl-carrier-protein] reductase (NADH) (n-C12:0), encoded by DIFPJHKF_01290.
- Dodecanoyl-ACP (n-C12:0ACP) + sn-glycerol 3-phosphate(2-) -> 1-lauroyl-sn-glycerol 3-phosphate(2-) + Acyl carrier protein in the cytosol. Glycerol-3-phosphate acyltransferase (C12:0), encoded by DIFPJHKF_01090 and DIFPJHKF_04043.
- Dodecanoyl-ACP (n-C12:0ACP) + H2O -> Acyl carrier protein + dodecanoate + hydron in the cytosol. Fatty-acyl-ACP hydrolase, encoded by DIFPJHKF_00403.
- 2-Acyl-sn-glycero-3-phosphoethanolamine (n-C12:0) + ATP(4-) + dodecanoate -> adenosine 5'-monophosphate(2-) + Phosphatidylethanolamine (didodecanoyl, n-C12:0) + diphosphate(3-) in the cytosol. 2-acyl-glycerophospho-ethanolamine acyltransferase (n-C12:0), encoded by DIFPJHKF_02841.
- 2-Acyl-sn-glycero-3-phosphoglycerol (n-C12:0) + ATP(4-) + dodecanoate -> adenosine 5'-monophosphate(2-) + Phosphatidylglycerol (didodecanoyl, n-C12:0) + diphosphate(3-) in the cytosol. 2-acyl-glycerophospho-glycerol acyltransferase (n-C12:0), encoded by DIFPJHKF_02841.
- hydron + NADH(2-) + Trans-Hexadec-2-enoyl-[acyl-carrier protein] -> NAD(1-) + Palmitoyl-ACP (n-C16:0ACP) in the cytosol. Enoyl-[acyl-carrier-protein] reductase (NADH) (n-C16:0), encoded by DIFPJHKF_01290.
- H2O + Palmitoyl-ACP (n-C16:0ACP) -> Acyl carrier protein + hydron + hexadecanoate in the cytosol. Fatty-acyl-ACP hydrolase, encoded by DIFPJHKF_00403.
- hydron + NADPH(4-) + Trans-Tetradec-2-enoyl-[acyl-carrier protein] -> Myristoyl-ACP (n-C14:0ACP) + NADP(3-) in the cytosol. Enoyl-[acyl-carrier-protein] reductase (NADPH) (n-C14:0), encoded by DIFPJHKF_01290.
- hydron + Myristoyl-ACP (n-C14:0ACP) + phosphate -> Acyl carrier protein + Tetradecanoyl-phosphate (n-C14:0) in the cytosol. Acyl-(acyl carrier protein):phosphate acyltransferase (C14:0), encoded by DIFPJHKF_01090 and DIFPJHKF_01086.
- sn-glycerol 3-phosphate(2-) + Tetradecanoyl-phosphate (n-C14:0) -> 1-tetradecanoyl-sn-glycerol 3-phosphate + hydron + phosphate in the cytosol. Acyl-phosphate:glycerol-3-phosphate acyltransferase (C14:0), encoded by DIFPJHKF_03057.
- hydron + Phosphatidylserine (didodecanoyl, n-C12:0) -> CO2 + Phosphatidylethanolamine (didodecanoyl, n-C12:0) in the cytosol. Phosphatidylserine decarboxylase (n-C12:0), encoded by DIFPJHKF_04168.
- But-2-enoyl-[acyl-carrier protein] + hydron + NADH(2-) -> Butyryl-ACP (n-C4:0ACP) + NAD(1-) in the cytosol. Enoyl-[acyl-carrier-protein] reductase (NADH) (n-C4:0), encoded by DIFPJHKF_01290.
- hydron + NADH(2-) + 4-oxobutanoate <-> Gamma-hydroxybutyrate + NAD(1-) in the cytosol. Gamma-hydroxybutyrate dehydrogenase (NADH), encoded by DIFPJHKF_03879.
- glyceraldehyde 3-phosphate(2-) + NAD(1-) + phosphate <-> 3-phosphonato-D-glyceroyl phosphate(4-) + hydron + NADH(2-) in the cytosol. glyceraldehyde-3-phosphate dehydrogenase, encoded by DIFPJHKF_01418.
- hydron + Phosphatidylserine (dioctadec-11-enoyl, n-C18:1) -> CO2 + Phosphatidylethanolamine (dioctadec-11-enoyl, n-C18:1) in the cytosol. Phosphatidylserine decarboxylase (n-C18:1), encoded by DIFPJHKF_04168.
- 2 (S)-S-adenosyl-L-methionine + Phosphatidylethanolamine (dioctadec-11-enoyl, n-C18:1) -> 2 S-adenosyl-L-homocysteine zwitterion + Cyclopropane phosphatidylethanolamine (dioctadec-11,12-cyclo-anoyl, n-C18:0 cyclo) + 2 hydron in the cytosol. Cyclopropane fatty acid synthase (Phosphatidylethanolamine, n-C18:0), encoded by DIFPJHKF_01665.
- hydron + NADH(2-) + Trans-Hex-2-enoyl-[acyl-carrier protein] -> Hexanoyl-ACP (n-C6:0ACP) + NAD(1-) in the cytosol. Enoyl-[acyl-carrier-protein] reductase (NADH) (n-C6:0), encoded by DIFPJHKF_01290.
- hydron + NADH(2-) + Trans-Oct-2-enoyl-[acyl-carrier protein] -> NAD(1-) + Octanoyl-ACP (n-C8:0ACP) in the cytosol. Enoyl-[acyl-carrier-protein] reductase (NADH) (n-C8:0), encoded by DIFPJHKF_01290.
- hydron + Octanoyl-ACP (n-C8:0ACP) -> Acyl carrier protein + Octanoate (protein bound) in the cytosol. Lipoyl(octanoyl) transferase, encoded by DIFPJHKF_00631.
- hydrogen peroxide + hydron + NADH(2-) -> 2 H2O + NAD(1-) in the cytosol. NADH peroxidase (EC 1.11.1.1), encoded by DIFPJHKF_00607 and DIFPJHKF_00606.
- coenzyme A(4-) + 2 Flavodoxin semi oxidized + pyruvate <-> acetyl-CoA(4-) + CO2 + 2 Flavodoxin reduced + hydron in the cytosol. Pyruvate synthase, encoded by (DIFPJHKF_01378 and DIFPJHKF_00682) or (DIFPJHKF_01378 and DIFPJHKF_02900).
- 2-C-methyl-D-erythritol 2,4-cyclic diphosphate(2-) + 2 Flavodoxin reduced + hydron -> 2 Flavodoxin semi oxidized + (2E)-4-hydroxy-3-methylbut-2-enyl diphosphate(3-) + H2O in the cytosol. 2C-methyl-D-erythritol 2,4 cyclodiphosphate dehydratase, encoded by (DIFPJHKF_02525 and DIFPJHKF_02900) or (DIFPJHKF_02525 and DIFPJHKF_00682).
- 2 Flavodoxin semi oxidized + NADPH(4-) -> 2 Flavodoxin reduced + hydron + NADP(3-) in the cytosol. Flavodoxin reductase (NADPH), encoded by (DIFPJHKF_03924 and DIFPJHKF_02900) or (DIFPJHKF_03924 and DIFPJHKF_00682).
- ATP(4-) + 2 Flavodoxin reduced + 2 hydron -> dATP(4-) + 2 Flavodoxin semi oxidized + H2O in the cytosol. Ribonucleoside-triphosphate reductase (ATP) (flavodoxin), encoded by (DIFPJHKF_03924 and DIFPJHKF_00682 and DIFPJHKF_04244 and DIFPJHKF_04243) or (DIFPJHKF_03924 and DIFPJHKF_02900 and DIFPJHKF_04244 and DIFPJHKF_04243) or (DIFPJHKF_00682 and DIFPJHKF_04244) or (DIFPJHKF_02900 and DIFPJHKF_04244).
- 2 Flavodoxin reduced + GTP(4-) + 2 hydron -> dGTP(4-) + 2 Flavodoxin semi oxidized + H2O in the cytosol. Ribonucleoside-triphosphate reductase (GTP) (flavodoxin), encoded by (DIFPJHKF_03924 and DIFPJHKF_02900 and DIFPJHKF_04244 and DIFPJHKF_04243) or (DIFPJHKF_02900 and DIFPJHKF_04244) or (DIFPJHKF_03924 and DIFPJHKF_00682 and DIFPJHKF_04244 and DIFPJHKF_04243) or (DIFPJHKF_00682 and DIFPJHKF_04244).
- CTP(4-) + 2 Flavodoxin reduced + 2 hydron -> dCTP(4-) + 2 Flavodoxin semi oxidized + H2O in the cytosol. Ribonucleoside-triphosphate reductase (CTP) (flavodoxin), encoded by (DIFPJHKF_03924 and DIFPJHKF_00682 and DIFPJHKF_04244 and DIFPJHKF_04243) or (DIFPJHKF_03924 and DIFPJHKF_02900 and DIFPJHKF_04244 and DIFPJHKF_04243) or (DIFPJHKF_02900 and DIFPJHKF_04244) or (DIFPJHKF_00682 and DIFPJHKF_04244).
- 2 Flavodoxin reduced + 2 hydron + UTP(4-) -> dUTP(4-) + 2 Flavodoxin semi oxidized + H2O in the cytosol. Ribonucleoside-triphosphate reductase (UTP) (flavodoxin), encoded by (DIFPJHKF_03924 and DIFPJHKF_00682 and DIFPJHKF_04244 and DIFPJHKF_04243) or (DIFPJHKF_03924 and DIFPJHKF_02900 and DIFPJHKF_04244 and DIFPJHKF_04243) or (DIFPJHKF_00682 and DIFPJHKF_04244) or (DIFPJHKF_02900 and DIFPJHKF_04244).
- hydron + Malonyl-[acyl-carrier protein] + malonyl-CoA methyl ester(4-) -> CO2 + coenzyme A(4-) + 3-Oxo-glutaryl-[acyl-carrier protein] methyl ester in the cytosol. 3-Oxo-glutaryl-[ACP] methyl ester synthase, encoded by DIFPJHKF_01087.
- hydron + NADPH(4-) + 3-Oxo-glutaryl-[acyl-carrier protein] methyl ester -> 3-Hydroxyglutaryl-[acyl-carrier protein] methyl ester + NADP(3-) in the cytosol. 3-Oxo-glutaryl-[ACP] methyl ester reductase, encoded by DIFPJHKF_01089.
- 3-Hydroxyglutaryl-[acyl-carrier protein] methyl ester -> Enoylglutaryl-[acyl-carrier protein] methyl ester + H2O in the cytosol. 3-Oxo-glutaryl-[ACP] methyl ester dehydratase, encoded by DIFPJHKF_00174.
- Enoylglutaryl-[acyl-carrier protein] methyl ester + hydron + NADPH(4-) -> Glutaryl-[acyl-carrier protein] methyl ester + NADP(3-) in the cytosol. Enoylglutaryl-[ACP] methyl ester reductase, encoded by DIFPJHKF_01290.
- Glutaryl-[acyl-carrier protein] methyl ester + hydron + Malonyl-[acyl-carrier protein] -> Acyl carrier protein + CO2 + 3-Oxo-pimeloyl-[acyl-carrier protein] methyl ester in the cytosol. 3-Oxo-pimeloyl-[ACP] methyl ester synthase, encoded by DIFPJHKF_02329.
- hydron + NADPH(4-) + 3-Oxo-pimeloyl-[acyl-carrier protein] methyl ester -> 3-Hydroxypimeloyl-[acyl-carrier protein] methyl ester + NADP(3-) in the cytosol. 3-Oxo-pimeloyl-[ACP] methyl ester reductase, encoded by DIFPJHKF_01089.
- 3-Hydroxypimeloyl-[acyl-carrier protein] methyl ester -> Enoylpimeloyl-[acyl-carrier protein] methyl ester + H2O in the cytosol. 3-Oxo-pimeloyl-[ACP] methyl ester dehydratase, encoded by DIFPJHKF_00174.
- Enoylpimeloyl-[acyl-carrier protein] methyl ester + hydron + NADPH(4-) -> NADP(3-) + Pimeloyl-[acyl-carrier protein] methyl ester in the cytosol. Enoylpimeloyl-[ACP] methyl ester reductase, encoded by DIFPJHKF_01290.
- H2O + Pimeloyl-[acyl-carrier protein] methyl ester -> methanol + Pimeloyl-[acyl-carrier protein] in the cytosol. Pimeloyl-[ACP] methyl ester esterase, encoded by DIFPJHKF_03406.
- L-alanine + Pimeloyl-[acyl-carrier protein] -> (8S)-8-amino-7-oxononanoic acid zwitterion + Acyl carrier protein + CO2 in the cytosol. 8-amino-7-oxononanoate synthase, encoded by DIFPJHKF_00775.
- coenzyme A(4-) + 3-hydroxy-5-phosphonooxypentane-2,4-dione -> acetyl-CoA(4-) + glycerone phosphate(2-) in the cytosol. 3-hydroxy-2,4-pentadione 5-phosphate thiolase, encoded by DIFPJHKF_01518.
- acetyl-CoA(4-) + DTDP-4-amino-4,6-dideoxy-D-galactose -> coenzyme A(4-) + DTDP-4-acetamido-4,6-dideoxy-D-galactose + hydron in the cytosol. DTDP-4-amino-4,6-dideoxy-D-glucose acetyltransferase, encoded by DIFPJHKF_03789.
- DTDP-4-acetamido-4,6-dideoxy-D-galactose + beta-D-ManNAcA-(1->4)-alpha-D-GlcNAc-1-diphospho-ditrans,polycis-undecaprenol(3-) -> dTDP(3-) + hydron + alpha-D-FucNAc4-(1->4)-beta-D-ManNAcA-(1->4)-D-GlcNAc-undecaprenyl diphosphate(3-) in the cytosol. DTDP-N-4-acetamido-4,6-dideoxy-D-galactose transferase, encoded by DIFPJHKF_03792.
- hydron + phosphate + Cis-tetradec-7-enoyl-[acyl-carrier protein] (n-C14:1) -> Acyl carrier protein + Tetradecanoyl-phosphate (n-C14:1) in the cytosol. Acyl-(acyl carrier protein):phosphate acyltransferase (C14:1), encoded by DIFPJHKF_01090 and DIFPJHKF_01086.
- sn-glycerol 3-phosphate(2-) + Tetradecanoyl-phosphate (n-C14:1) -> 1-tetradec-7-enoyl-sn-glycerol 3-phosphate + hydron + phosphate in the cytosol. Acyl-phosphate:glycerol-3-phosphate acyltransferase (C14:1), encoded by DIFPJHKF_03057.
- hydron + Cis-hexadec-9-enoyl-[acyl-carrier protein] (n-C16:1) + phosphate -> Acyl carrier protein + Hexadecanoyl-phosphate (n-C16:1) in the cytosol. Acyl-(acyl carrier protein):phosphate acyltransferase (C16:1), encoded by DIFPJHKF_01090 and DIFPJHKF_01086.
- sn-glycerol 3-phosphate(2-) + Hexadecanoyl-phosphate (n-C16:1) -> 1-hexadec-9-enoyl-sn-glycerol 3-phosphate + hydron + phosphate in the cytosol. Acyl-phosphate:glycerol-3-phosphate acyltransferase (C16:1), encoded by DIFPJHKF_03057.
- FADH2(2-) + 2 hydron + IscU with two bound [2Fe-2S] clusters -> FAD + IscU with bound [4Fe-4S] cluster in the cytosol. ISC [4Fe-4S] Reduction, encoded by DIFPJHKF_02539.
- 4 hydron + IscU with bound [4Fe-4S] cluster -> tetra-mu3-sulfido-tetrairon(2+) + IscU scaffold protein in the cytosol. ISC [4Fe-4S] Transfer, encoded by DIFPJHKF_02539 and DIFPJHKF_02538.
- 2 tetra-mu3-sulfido-tetrairon(2+) + hydrogen peroxide + 2 hydron -> 2 [3Fe-4S] damaged iron-sulfur cluster + 2 iron(3+) + 2 H2O in the cytosol. Iron-sulfur cluster damage (peroxide, spontaneous), spontaneous (no gene).
- [3Fe-4S] damaged iron-sulfur cluster + iron(2+) -> tetra-mu3-sulfido-tetrairon(2+) in the cytosol. Iron-sulfur cluster repair, encoded by DIFPJHKF_04217.
- 2 tetra-mu3-sulfido-tetrairon(2+) + 2 hydron + 2 nitric oxide -> 2 [3Fe-4S] damaged iron-sulfur cluster + 2 iron(3+) + H2O + dinitrogen oxide in the cytosol. Iron-sulfur cluster damage (nitrous oxide, spontaneous), spontaneous (no gene).
- [2Fe-1S] desulfurated iron-sulfur cluster + IscS with bound sulfur + IscU scaffold protein -> 4 hydron + IscS sulfur acceptor protein + IscU with bound [2Fe-2S] cluster in the cytosol. ISC [2Fe-2S] regeneration, encoded by DIFPJHKF_02539 and DIFPJHKF_02540.
- 4 hydron + IscU with bound [2Fe-2S] cluster -> di-mu-sulfido-diiron(2+) + IscU scaffold protein in the cytosol. ISC [2Fe-2S] Transfer, encoded by DIFPJHKF_02539 and DIFPJHKF_02538.
- FADH2(2-) + 2 iron(2+) + 2 IscS with bound sulfur + IscU with bound [2Fe-2S] cluster -> FAD + 6 hydron + 2 IscS sulfur acceptor protein + IscU with two bound [2Fe-2S] clusters in the cytosol. ISC [2Fe-2S] Synthesis II, encoded by DIFPJHKF_02540 and DIFPJHKF_02539.
- (6S)-5-formyltetrahydrofolate(2-) + hydron -> H2O + (6R)-5,10-methenyltetrahydrofolate in the cytosol. Aminomethyltransferase, encoded by DIFPJHKF_02916.
- Dodecanoyl-ACP (n-C12:0ACP) + hydron + phosphate -> Acyl carrier protein + Dodecanoly-phosphate (n-C12:0) in the cytosol. Acyl-(acyl carrier protein):phosphate acyltransferase (C12:0), encoded by DIFPJHKF_01090 and DIFPJHKF_01086.
- Dodecanoly-phosphate (n-C12:0) + sn-glycerol 3-phosphate(2-) -> 1-lauroyl-sn-glycerol 3-phosphate(2-) + hydron + phosphate in the cytosol. Acyl-phosphate:glycerol-3-phosphate acyltransferase (C12:0), encoded by DIFPJHKF_03057.
- hydron + Palmitoyl-ACP (n-C16:0ACP) + phosphate -> Acyl carrier protein + Hexadecanoyl-phosphate (n-C16:0) in the cytosol. Acyl-(acyl carrier protein):phosphate acyltransferase (C16:0), encoded by DIFPJHKF_01090 and DIFPJHKF_01086.
- H2O + Hexadecanoyl-phosphate (n-C16:0) -> 2 hydron + hexadecanoate + phosphate in the cytosol. Acylphosphatase (C16:0), encoded by DIFPJHKF_00967.
- 6,7-Dihydropteridine + 3 hydron + NADPH(4-) -> NADP(3-) + 5,6,7,8-tetrahydropteridine in the cytosol. Dihydropteridine reductase, encoded by DIFPJHKF_00575.
- 6,7-Dihydropteridine + 3 hydron + NADH(2-) -> NAD(1-) + 5,6,7,8-tetrahydropteridine in the cytosol. Dihydropteridine reductase (NADH), encoded by DIFPJHKF_00575.
- ATP(4-) + dehydroglycinate + 1-deoxy-D-xylulose 5-phosphate(2-) + hydron + IscS with bound sulfur + NADPH(4-) -> 4-methyl-5-(2-phosphonatooxyethyl)thiazole(2-) + adenosine 5'-monophosphate(2-) + CO2 + 2 H2O + IscS sulfur acceptor protein + NADP(3-) + diphosphate(3-) in the cytosol. Thiazole phosphate synthesis, encoded by DIFPJHKF_00422 and DIFPJHKF_03988 and DIFPJHKF_02540 and DIFPJHKF_03991 and DIFPJHKF_03990.
- ATP(4-) + hydron + octanoate -> adenosine 5'-monophosphate(2-) + Octanoate (protein bound) + diphosphate(3-) in the cytosol. Octanoate non-lipoylated apo domain ligase, encoded by DIFPJHKF_04397.
- ATP(4-) + hydron + Ecoli_panGEMs__h2co3 + L-threonine zwitterion -> Ecoli_panGEMs__C20641 + H2O + diphosphate(3-) in the cytosol. ATP:L-threonyl,HCO3- adenylyltransferase, encoded by DIFPJHKF_03276.
- Ecoli_panGEMs__C17324 + Ecoli_panGEMs__C20641 -> Ecoli_panGEMs__C20751 + adenosine 5'-monophosphate(2-) in the cytosol. L-threonylcarbamoyladenylate:adenine37 in tRNA N6-L-threonylcarbamoyltransferase, encoded by DIFPJHKF_03062.
- 2-Acyl-sn-glycero-3-phosphoglycerol (n-C16:0) + ATP(4-) + hexadecanoate -> adenosine 5'-monophosphate(2-) + Phosphatidylglycerol (dihexadecanoyl, n-C16:0) + diphosphate(3-) in the cytosol. 2-acyl-glycerophospho-glycerol acyltransferase (n-C16:0), encoded by DIFPJHKF_02841.
- 2-Acyl-sn-glycero-3-phosphoglycerol (n-C16:0) + Phosphatidylglycerol (dihexadecanoyl, n-C16:0) -> Acyl phosphatidylglycerol (n-C16:0) + sn-glycero-3-phosphoglycerol(1-) in the cytosol. Lysophospholipase L2 (acyltransferase, 2-acyl-glycerophosphoglycerol, n-C16:0), encoded by DIFPJHKF_03824.
- 2-hexadecanoyl-sn-glycero-3-phosphoethanolamine zwitterion + Phosphatidylglycerol (dihexadecanoyl, n-C16:0) -> Acyl phosphatidylglycerol (n-C16:0) + glycerophosphatidylethanolamine in the cytosol. Lysophospholipase L2 (acyltransferase, 2-acyl-glycerophosphoethanolamine, n-C16:0), encoded by DIFPJHKF_03824.
- sn-glycerol 3-phosphate(2-) + Hexadecanoyl-phosphate (n-C16:0) -> 1-palmitoyl-sn-glycerol 3-phosphate(2-) + hydron + phosphate in the cytosol. Acyl-phosphate:glycerol-3-phosphate acyltransferase (C16:0), encoded by DIFPJHKF_03057.
- Dodecanoly-phosphate (n-C12:0) + H2O -> dodecanoate + 2 hydron + phosphate in the cytosol. Acylphosphatase (C12:0), encoded by DIFPJHKF_00967.
- H2O + Hexadecanoyl-phosphate (n-C16:1) -> 2 hydron + palmitoleate + phosphate in the cytosol. Acylphosphatase (C16:1), encoded by DIFPJHKF_00967.
- 2-Acyl-sn-glycero-3-phosphoethanolamine (n-C16:1) + ATP(4-) + palmitoleate -> adenosine 5'-monophosphate(2-) + Phosphatidylethanolamine (dihexadec-9enoyl, n-C16:1) + diphosphate(3-) in the cytosol. 2-acyl-glycerophospho-ethanolamine acyltransferase (n-C16:1), encoded by DIFPJHKF_02841.
- 2-Acyl-sn-glycero-3-phosphoglycerol (n-C16:1) + ATP(4-) + palmitoleate -> adenosine 5'-monophosphate(2-) + Phosphatidylglycerol (dihexadec-9-enoyl, n-C16:1) + diphosphate(3-) in the cytosol. 2-acyl-glycerophospho-glycerol acyltransferase (n-C16:1), encoded by DIFPJHKF_02841.
- 2-Acyl-sn-glycero-3-phosphoglycerol (n-C16:1) + Phosphatidylglycerol (dihexadec-9-enoyl, n-C16:1) -> Acyl phosphatidylglycerol (n-C16:1) + sn-glycero-3-phosphoglycerol(1-) in the cytosol. Lysophospholipase L2 (acyltransferase, 2-acyl-glycerophosphoglycerol, n-C16:1), encoded by DIFPJHKF_03824.
- 2 (S)-S-adenosyl-L-methionine + Phosphatidylglycerol (dihexadec-9-enoyl, n-C16:1) -> 2 S-adenosyl-L-homocysteine zwitterion + Cyclopropane phosphatidylglycerol (dihexadec-9,10-cyclo-anoyl, n-C16:0 cyclo) + 2 hydron in the cytosol. Cyclopropane fatty acid synthase (Phosphatidylglycerol, n-C16:0), encoded by DIFPJHKF_01665.
- 2-Acyl-sn-glycero-3-phosphoethanolamine (n-C16:1) + Phosphatidylglycerol (dihexadec-9-enoyl, n-C16:1) -> Acyl phosphatidylglycerol (n-C16:1) + glycerophosphatidylethanolamine in the cytosol. Lysophospholipase L2 (acyltransferase, 2-acyl-glycerophosphoethanolamine, n-C16:1), encoded by DIFPJHKF_03824.
- H2O + Tetradecanoyl-phosphate (n-C14:1) -> 2 hydron + phosphate + myristoleate in the cytosol. Acylphosphatase (C14:1), encoded by DIFPJHKF_00967.
- 2-Acyl-sn-glycero-3-phosphoethanolamine (n-C14:1) + ATP(4-) + myristoleate -> adenosine 5'-monophosphate(2-) + Phosphatidylethanolamine (ditetradec-7-enoyl, n-C14:1) + diphosphate(3-) in the cytosol. 2-acyl-glycerophospho-ethanolamine acyltransferase (n-C14:1), encoded by DIFPJHKF_02841.
- 2-Acyl-sn-glycero-3-phosphoglycerol (n-C14:1) + ATP(4-) + myristoleate -> adenosine 5'-monophosphate(2-) + Phosphatidylglycerol (ditetradec-7-enoyl, n-C14:1) + diphosphate(3-) in the cytosol. 2-acyl-glycerophospho-glycerol acyltransferase (n-C14:1), encoded by DIFPJHKF_02841.
- 2-Acyl-sn-glycero-3-phosphoglycerol (n-C14:1) + Phosphatidylglycerol (ditetradec-7-enoyl, n-C14:1) -> Acyl phosphatidylglycerol (n-C14:1) + sn-glycero-3-phosphoglycerol(1-) in the cytosol. Lysophospholipase L2 (acyltransferase, 2-acyl-glycerophosphoglycerol, n-C14:1), encoded by DIFPJHKF_03824.
- 2-Acyl-sn-glycero-3-phosphoethanolamine (n-C14:1) + Phosphatidylglycerol (ditetradec-7-enoyl, n-C14:1) -> Acyl phosphatidylglycerol (n-C14:1) + glycerophosphatidylethanolamine in the cytosol. Lysophospholipase L2 (acyltransferase, 2-acyl-glycerophosphoethanolamine, n-C14:1), encoded by DIFPJHKF_03824.
- acetyl-CoA(4-) + Rhamanosyl-N-acetylglucosamyl-undecaprenyl diphosphate -> O-acetyl-rhamanosyl-N-acetylglucosamyl-undecaprenyl diphosphate + coenzyme A(4-) in the cytosol. Rhamanosyl-N-acetylglucosamyl-undecaprenyl diphosphate O-acetyltransferase (LPS O16 antigen biosynthesis), encoded by DIFPJHKF_02034.
- O-acetyl-rhamanosyl-N-acetylglucosamyl-undecaprenyl diphosphate + UDP-alpha-D-glucose(2-) -> Glucosyl-O-acetyl-rhamanosyl-N-acetylglucosamyl-undecaprenyl diphosphate + hydron + UDP(3-) in the cytosol. Glucosyltransferase I (LPS O16 antigen biosynthesis), encoded by DIFPJHKF_02033.